Glycolysis / Gluconeogenesis in an organism or community that the file does not name
Subsystem of F3M07 (sirno/niche_expansion_data), a genome-scale metabolic model of an organism or community that the file does not name. It holds 22 reactions and 28 genes.
The model file names no subsystems; reactions are grouped by the subsystem or pathway that their identifiers have in BiGG, VMH, KEGG or MetaCyc, so a group may be only a fragment of its pathway.

- D-Glycerate 2-phosphate ⇌ H2O + Phosphoenolpyruvate in the cytosol. Enolase (EC 4.2.1.11), encoded by SEED_fig_6666666_304739_peg_803.
- ADP + H+ + Phosphoenolpyruvate → ATP + Pyruvate in the cytosol. Pyruvate kinase (EC 2.7.1.40), encoded by SEED_fig_6666666_304739_peg_1324 or SEED_fig_6666666_304739_peg_2104.
- CoA + NAD+ + Pyruvate → Acetyl-CoA + CO2 + NADH in the cytosol. Pyruvate dehydrogenase (EC 2.3.1.12), encoded by SEED_fig_6666666_304739_peg_224 or SEED_fig_6666666_304739_peg_2258 or SEED_fig_6666666_304739_peg_813 or (SEED_fig_6666666_304739_peg_2004 and SEED_fig_6666666_304739_peg_2258) or (SEED_fig_6666666_304739_peg_811 and SEED_fig_6666666_304739_peg_812 and SEED_fig_6666666_304739_peg_813).
- ATP + H2O + Pyruvate → AMP + 2 H+ + Phosphoenolpyruvate + Phosphate in the cytosol. Phosphoenolpyruvate synthase (EC 2.7.9.2), encoded by SEED_fig_6666666_304739_peg_2204.
- NAD+ + Dihydrolipolprotein → H+ + NADH + Lipoylprotein in the cytosol. Glycine-cleavage complex (EC 1.8.1.4), encoded by SEED_fig_6666666_304739_peg_2004.
- D-Glycerate 2-phosphate ⇌ 3-Phospho-D-glycerate in the cytosol. Phosphoglycerate mutase (EC 5.4.2.12), encoded by SEED_fig_6666666_304739_peg_1458 or SEED_fig_6666666_304739_peg_726.
- 3-Phospho-D-glycerate + ATP ⇌ 3-Phospho-D-glyceroyl phosphate + ADP in the cytosol. Phosphoglycerate kinase (EC 2.7.2.3), encoded by SEED_fig_6666666_304739_peg_2640 or SEED_fig_6666666_304739_peg_527.
- Glyceraldehyde 3-phosphate + NAD+ + Phosphate ⇌ 3-Phospho-D-glyceroyl phosphate + H+ + NADH in the cytosol. Glyceraldehyde-3-phosphate dehydrogenase (EC 1.2.1.59), encoded by SEED_fig_6666666_304739_peg_2114 or SEED_fig_6666666_304739_peg_2120 or SEED_fig_6666666_304739_peg_569.
- 3-Phospho-D-glyceroyl phosphate + H+ + NADPH → Glyceraldehyde 3-phosphate + NADP+ + Phosphate in the cytosol. Glyceraldehyde-3-phosphate dehydrogenase (NAD(P)+) (phosphorylating) (EC 1.2.1.59), encoded by SEED_fig_6666666_304739_peg_569.
- D-Fructose 1,6-bisphosphate ⇌ Dihydroxyacetone phosphate + Glyceraldehyde 3-phosphate in the cytosol. Fructose-bisphosphate aldolase (EC 4.1.2.13), encoded by SEED_fig_6666666_304739_peg_1754.
- Dihydroxyacetone phosphate ⇌ Glyceraldehyde 3-phosphate in the cytosol. Triose-phosphate isomerase (EC 5.3.1.1), encoded by SEED_fig_6666666_304739_peg_527.
- D-Fructose 1,6-bisphosphate + H2O → D-Fructose 6-phosphate + Phosphate in the cytosol. Fructose-bisphosphatase (EC 3.1.3.11), encoded by SEED_fig_6666666_304739_peg_707.
- ATP + D-Fructose 6-phosphate → ADP + D-Fructose 1,6-bisphosphate + H+ in the cytosol. Phosphofructokinase (EC 2.7.1.11), encoded by SEED_fig_6666666_304739_peg_145.
- D-Glucose 6-phosphate ⇌ D-Fructose 6-phosphate in the cytosol. Glucose-6-phosphate isomerase (EC 5.3.1.9), encoded by SEED_fig_6666666_304739_peg_501.
- D-Glucose 6-phosphate + H2O → D-Glucose + Phosphate in the cytosol. Glucose-6-phosphate phosphatase (EC 3.1.3.9), encoded by SEED_fig_6666666_304739_peg_3354.
- ATP + D-Glucose → ADP + D-Glucose 6-phosphate + H+ in the cytosol. Hexokinase (D-glucose:ATP) (EC 2.7.1.2), encoded by SEED_fig_6666666_304739_peg_2109.
- Glycogen → Branching glycogen in the cytosol. 1,4-alpha-glucan branching enzyme (glycogen -> bglycogen) (EC 2.4.1.18), encoded by SEED_fig_6666666_304739_peg_2116.
- Branching glycogen + Phosphate → D-Glucose 1-phosphate in the cytosol. Glycogen phosphorylase (EC 2.4.1.1), encoded by SEED_fig_6666666_304739_peg_2253.
- ATP + D-Glucose 1-phosphate + H+ → ADPglucose + Diphosphate in the cytosol. Glucose-1-phosphate adenylyltransferase (EC 2.7.7.27), encoded by SEED_fig_6666666_304739_peg_778.
- ADPglucose → ADP + Glycogen + H+ in the cytosol. Glycogen synthase (ADPGlc) (EC 2.4.1.21), encoded by SEED_fig_6666666_304739_peg_779.
- Glycogen + Phosphate → D-Glucose 1-phosphate in the cytosol. Glycogen phosphorylase, encoded by SEED_fig_6666666_304739_peg_2116 or SEED_fig_6666666_304739_peg_2253.
- Branching glycogen → Glycogen in the cytosol. Glycogen debranching enzyme (bglycogen -> glycogen) (EC 2.4.1.18), encoded by SEED_fig_6666666_304739_peg_2117.